A KEGG organism pathway
Organism: Streptomyces deccanensis (Prokaryotes > Bacteria > Actinomycetota > Streptomyces) (part 1 of 2)
The steps and any description are KEGG's general ones. This genome's genes are matched to them by orthology.

[Reaction sequence 1]
1) L-Glutamate => L-Glutamyl-tRNA(Glu). tRNA(Glu) + L-Glutamate + ATP <=> L-Glutamyl-tRNA(Glu) + Diphosphate + AMP (R05578, EC 6.1.1.17). Catalysed by glutamyl-tRNA synthetase: gltX (L3078_32240).
2) L-Glutamyl-tRNA(Glu) => (S)-4-Amino-5-oxopentanoate. L-Glutamyl-tRNA(Glu) + NADPH + H+ <=> (S)-4-Amino-5-oxopentanoate + tRNA(Glu) + NADP+ (R04109, EC 1.2.1.70). Catalysed by glutamyl-tRNA reductase: L3078_27000.
3) (S)-4-Amino-5-oxopentanoate => 5-Aminolevulinate. 5-Aminolevulinate <=> (S)-4-Amino-5-oxopentanoate (R02272, EC 5.4.3.8). Catalysed by glutamate-1-semialdehyde 2,1-aminomutase: hemL (L3078_27190).
4) 5-Aminolevulinate => Porphobilinogen. 2 5-Aminolevulinate <=> Porphobilinogen + 2 H2O (R00036, EC 4.2.1.24). Catalysed by porphobilinogen synthase: hemB (L3078_27015).
5) Porphobilinogen => Hydroxymethylbilane. 4 Porphobilinogen + H2O <=> Hydroxymethylbilane + 4 Ammonia (R00084, EC 2.5.1.61). Catalysed by hydroxymethylbilane synthase: hemC (L3078_27005), hemC (L3078_41910).
6) Hydroxymethylbilane => Uroporphyrinogen III. Hydroxymethylbilane <=> Uroporphyrinogen III + H2O (R03165, EC 4.2.1.75). Catalysed by uroporphyrinogen-III synthase: L3078_18025; uroporphyrinogen III methyltransferase / synthase: L3078_27010.
7) Uroporphyrinogen III => Coproporphyrinogen III. Uroporphyrinogen III <=> Coproporphyrinogen III + 4 CO2 (R03197, EC 4.1.1.37). Catalysed by uroporphyrinogen decarboxylase: hemE (L3078_35185).
8) Coproporphyrinogen III => Protoporphyrinogen IX. Coproporphyrinogen III + 2 S-Adenosyl-L-methionine <=> Protoporphyrinogen IX + 2 CO2 + 2 L-Methionine + 2 5'-Deoxyadenosine (R06895, EC 1.3.98.3). Catalysed by oxygen-independent coproporphyrinogen III oxidase: L3078_41775.
9) Protoporphyrinogen IX => Protoporphyrin. Protoporphyrinogen IX + 3 Oxygen <=> Protoporphyrin + 3 Hydrogen peroxide (R03222, EC 1.3.3.4). Catalysed by protoporphyrinogen/coproporphyrinogen III oxidase: hemG (L3078_35210). Alternatively: Protoporphyrinogen IX + 3 Quinone <=> Protoporphyrin + 3 Hydroquinone (R09489, EC 1.3.5.3). Catalysed by menaquinone-dependent protoporphyrinogen oxidase: L3078_42970.
10) Protoporphyrin => Heme. Protoporphyrin + Fe2+ <=> Heme + 2 H+ (R00310, EC 4.98.1.1). Catalysed by protoporphyrin/coproporphyrin ferrochelatase: L3078_33675.

[Reaction sequence 2]
1) Cob(II)yrinate a,c diamide => Adenosyl cobyrinate a,c diamide. 2 ATP + 2 Cob(II)yrinate a,c diamide + [Reduced NADPH---hemoprotein reductase] <=> 2 Triphosphate + 2 Adenosyl cobyrinate a,c diamide + [Oxidized NADPH---hemoprotein reductase] (R12184, EC 2.5.1.17). Catalysed by cob(I)alamin adenosyltransferase: L3078_31300; cob(I)alamin adenosyltransferase: cobO (L3078_10730).
2) Adenosyl cobyrinate a,c diamide => Adenosyl cobyrinate hexaamide. Adenosyl cobyrinate a,c diamide + 4 L-Glutamine + 4 ATP + 4 H2O <=> Adenosyl cobyrinate hexaamide + 4 L-Glutamate + 4 Orthophosphate + 4 ADP (R05225, EC 6.3.5.10). Catalysed by adenosylcobyric acid synthase: L3078_10720.
3) Adenosyl cobyrinate hexaamide => Adenosyl cobinamide. ATP + Adenosyl cobyrinate hexaamide + (R)-1-Aminopropan-2-ol <=> ADP + Orthophosphate + Adenosyl cobinamide (R07302, EC 6.3.1.10). Catalysed by adenosylcobinamide-phosphate synthase: L3078_10715.
4) Adenosyl cobinamide => Adenosyl cobinamide phosphate. Adenosyl cobinamide + ATP <=> Adenosyl cobinamide phosphate + ADP (R05221, EC 2.7.1.156). Catalysed by adenosylcobinamide kinase / adenosylcobinamide-phosphate guanylyltransferase: L3078_12730. Alternatively: Adenosyl cobinamide + GTP <=> Adenosyl cobinamide phosphate + GDP (R06558, EC 2.7.1.156). Catalysed by adenosylcobinamide kinase / adenosylcobinamide-phosphate guanylyltransferase: L3078_12730.
* Alternative to steps 3-4: Adenosyl cobyrinate hexaamide => Adenosyl cobinamide phosphate. Adenosyl cobyrinate hexaamide + D-1-Aminopropan-2-ol O-phosphate + ATP <=> Adenosyl cobinamide phosphate + ADP + Orthophosphate (R06529, EC 6.3.1.10). Catalysed by adenosylcobinamide-phosphate synthase: L3078_10715.
5) Adenosyl cobinamide phosphate => Adenosine-GDP-cobinamide. Adenosyl cobinamide phosphate + GTP <=> Adenosine-GDP-cobinamide + Diphosphate (R05222, EC 2.7.7.62). Catalysed by adenosylcobinamide kinase / adenosylcobinamide-phosphate guanylyltransferase: L3078_12730.
6) New starting compound: Dimethylbenzimidazole => N1-(5-Phospho-alpha-D-ribosyl)-5,6-dimethylbenzimidazole. Nicotinate D-ribonucleotide + Dimethylbenzimidazole <=> Nicotinate + N1-(5-Phospho-alpha-D-ribosyl)-5,6-dimethylbenzimidazole + H+ (R04148, EC 2.4.2.21). Catalysed by nicotinate-nucleotide--dimethylbenzimidazole phosphoribosyltransferase: cobT (L3078_08840), cobT (L3078_12740).
7) N1-(5-Phospho-alpha-D-ribosyl)-5,6-dimethylbenzimidazole => alpha-Ribazole. N1-(5-Phospho-alpha-D-ribosyl)-5,6-dimethylbenzimidazole + H2O <=> alpha-Ribazole + Orthophosphate (R04594, EC 3.1.3.73). Catalysed by ribonuclease H / adenosylcobalamin/alpha-ribazole phosphatase: L3078_13630.
8) Adenosine-GDP-cobinamide + alpha-Ribazole => Cobamide coenzyme. Cobamide coenzyme + GMP <=> Adenosine-GDP-cobinamide + alpha-Ribazole (R05223, EC 2.7.8.26). Catalysed by adenosylcobinamide-GDP ribazoletransferase: L3078_12755.

[Reaction sequence 3]
1) L-Glutamyl-tRNA(Glu) => (S)-4-Amino-5-oxopentanoate. Reaction R04109 (L3078_27000), as in step 2 of reaction sequence 1.
2) (S)-4-Amino-5-oxopentanoate => 5-Aminolevulinate. Reaction R02272 (hemL), as in step 3 of reaction sequence 1.
3) 5-Aminolevulinate => Porphobilinogen. Reaction R00036 (hemB), as in step 4 of reaction sequence 1.
4) Porphobilinogen => Hydroxymethylbilane. Reaction R00084 (hemC), as in step 5 of reaction sequence 1.
5) Hydroxymethylbilane => Uroporphyrinogen III. Reaction R03165 (L3078_18025, L3078_27010), as in step 6 of reaction sequence 1.
6) Uroporphyrinogen III => Coproporphyrinogen III. Reaction R03197 (hemE), as in step 7 of reaction sequence 1.
7) Coproporphyrinogen III => Coproporphyrin III. Coproporphyrinogen III + 3 Oxygen <=> Coproporphyrin III + 3 Hydrogen peroxide (R04178, EC 1.3.3.15). Catalysed by protoporphyrinogen/coproporphyrinogen III oxidase: hemG.
8) Coproporphyrin III => Fe-coproporphyrin III. Fe-coproporphyrin III + 2 H+ <=> Coproporphyrin III + Fe2+ (R11329, EC 4.99.1.9). Catalysed by protoporphyrin/coproporphyrin ferrochelatase: L3078_33675.
9) Fe-coproporphyrin III => Heme. Fe-coproporphyrin III + 2 Hydrogen peroxide <=> Heme + 2 CO2 + 4 H2O (R11522, EC 1.3.98.5). Catalysed by hydrogen peroxide-dependent heme synthase: L3078_35215.

[Reaction sequence 4]
1) L-Glutamyl-tRNA(Glu) => (S)-4-Amino-5-oxopentanoate. Reaction R04109 (L3078_27000), as in step 2 of reaction sequence 1.
2) (S)-4-Amino-5-oxopentanoate => 5-Aminolevulinate. Reaction R02272 (hemL), as in step 3 of reaction sequence 1.
3) 5-Aminolevulinate => Porphobilinogen. Reaction R00036 (hemB), as in step 4 of reaction sequence 1.
4) Porphobilinogen => Hydroxymethylbilane. Reaction R00084 (hemC), as in step 5 of reaction sequence 1.
5) Hydroxymethylbilane => Uroporphyrinogen III. Reaction R03165 (L3078_18025, L3078_27010), as in step 6 of reaction sequence 1.
6) Uroporphyrinogen III => Precorrin 2. 2 S-Adenosyl-L-methionine + Uroporphyrinogen III <=> 2 S-Adenosyl-L-homocysteine + Precorrin 2 (R03194, EC 2.1.1.107). Catalysed by uroporphyrin-III C-methyltransferase / precorrin-2 dehydrogenase / sirohydrochlorin ferrochelatase: cobA (L3078_08835); uroporphyrinogen III methyltransferase / synthase: L3078_27010.
7) Precorrin 2 => Sirohydrochlorin. Precorrin 2 + NAD+ <=> Sirohydrochlorin + NADH + H+ (R03947, EC 1.3.1.76). Catalysed by uroporphyrin-III C-methyltransferase / precorrin-2 dehydrogenase / sirohydrochlorin ferrochelatase: cobA.
8) Sirohydrochlorin => Siroheme. Siroheme + 2 H+ <=> Fe2+ + Sirohydrochlorin (R02864, EC 4.99.1.4). Catalysed by uroporphyrin-III C-methyltransferase / precorrin-2 dehydrogenase / sirohydrochlorin ferrochelatase: cobA.

[Reaction sequence 5]
1) Chorismate => 3-[(1-Carboxyvinyl)oxy]benzoate. Chorismate <=> 3-[(1-Carboxyvinyl)oxy]benzoate + H2O (R10666, EC 4.2.1.151). Catalysed by chorismate dehydratase: L3078_27450.
2) 3-[(1-Carboxyvinyl)oxy]benzoate => 6-Amino-6-deoxyfutalosine. S-Adenosyl-L-methionine + 3-[(1-Carboxyvinyl)oxy]benzoate + H2O <=> 6-Amino-6-deoxyfutalosine + L-Methionine + HCO3- (R10667, EC 2.5.1.120). Catalysed by aminodeoxyfutalosine synthase: mqnE (L3078_27375).
3) 6-Amino-6-deoxyfutalosine => Futalosine. 6-Amino-6-deoxyfutalosine + H2O <=> Futalosine + Ammonia (R10695, EC 3.5.4.40). Catalysed by aminodeoxyfutalosine deaminase: L3078_32695.
4) Futalosine => Dehypoxanthine futalosine. Futalosine + H2O <=> Dehypoxanthine futalosine + Hypoxanthine (R08587, EC 3.2.2.26). Catalysed by futalosine hydrolase: L3078_20345.
5) Dehypoxanthine futalosine => Cyclic dehypoxanthine futalosine. Dehypoxanthine futalosine + S-Adenosyl-L-methionine <=> Cyclic dehypoxanthine futalosine + 5'-Deoxyadenosine + L-Methionine (R08588, EC 1.21.98.1). Catalysed by cyclic dehypoxanthinyl futalosine synthase: mqnC (L3078_27465).
6) Cyclic dehypoxanthine futalosine => 1,4-Dihydroxy-6-naphthoate. Cyclic dehypoxanthine futalosine <=> 1,4-Dihydroxy-6-naphthoate + Glycerone (R08589, EC 4.1.99.29). Catalysed by 5,8-dihydroxy-2-naphthoate synthase: L3078_20350.

[Reaction sequence 6]
1) UMP <=> UDP. ATP + UMP <=> ADP + UDP (R00158, EC 2.7.4.22). Catalysed by uridylate kinase: pyrH (L3078_32585).
2) UDP <=> UTP. ATP + UDP <=> ADP + UTP (R00156, EC 2.7.4.6). Catalysed by nucleoside-diphosphate kinase: ndk (L3078_15740).
3) UTP => CTP. ATP + UTP + Ammonia <=> ADP + Orthophosphate + CTP (R00571, EC 6.3.4.2). Catalysed by CTP synthase: L3078_10275. Alternatively: ATP + UTP + L-Glutamine + H2O <=> ADP + Orthophosphate + CTP + L-Glutamate (R00573, EC 6.3.4.2). Catalysed by CTP synthase: L3078_10275.
4) CTP <=> CDP. ATP + CDP <=> ADP + CTP (R00570, EC 2.7.4.6). Catalysed by nucleoside-diphosphate kinase: ndk.

[Reaction sequence 7]
1) L-Aspartate => Iminoaspartate. L-Aspartate + Oxygen <=> Iminoaspartate + Hydrogen peroxide (R00481, EC 1.4.3.16). Catalysed by L-aspartate oxidase: L3078_26725.
2) Iminoaspartate => Quinolinate. Quinolinate + 2 H2O + Orthophosphate <=> Iminoaspartate + Glycerone phosphate (R04292, EC 2.5.1.72). Catalysed by quinolinate synthase: nadA (L3078_12680).
3) Quinolinate => Nicotinate D-ribonucleotide. Nicotinate D-ribonucleotide + Diphosphate + CO2 <=> Quinolinate + 5-Phospho-alpha-D-ribose 1-diphosphate (R03348, EC 2.4.2.19). Catalysed by nicotinate-nucleotide pyrophosphorylase (carboxylating): nadC (L3078_26730).
4) Nicotinate D-ribonucleotide => Deamino-NAD+. ATP + Nicotinate D-ribonucleotide <=> Diphosphate + Deamino-NAD+ (R03005, EC 2.7.7.18). Catalysed by nicotinate-nucleotide adenylyltransferase: nadD (L3078_15610).
5) Deamino-NAD+ => NAD+. ATP + Deamino-NAD+ + L-Glutamine + H2O <=> AMP + Diphosphate + NAD+ + L-Glutamate (R00257, EC 6.3.5.1). Catalysed by NAD+ synthase (glutamine-hydrolysing): L3078_13125.

[Reaction sequence 8]
1) L-Valine <=> 3-Methyl-2-oxobutanoic acid. L-Valine + 2-Oxoglutarate <=> 3-Methyl-2-oxobutanoic acid + L-Glutamate (R01214, EC 2.6.1.42). Catalysed by branched-chain amino acid aminotransferase: L3078_08770, L3078_32145.
2) 3-Methyl-2-oxobutanoic acid => 2-Dehydropantoate. 5,10-Methylenetetrahydrofolate + 3-Methyl-2-oxobutanoic acid + H2O <=> Tetrahydrofolate + 2-Dehydropantoate (R01226, EC 2.1.2.11). Catalysed by 3-methyl-2-oxobutanoate hydroxymethyltransferase: panB (L3078_13155).
3) 2-Dehydropantoate => (R)-Pantoate. (R)-Pantoate + NADP+ <=> 2-Dehydropantoate + NADPH + H+ (R02472, EC 1.1.1.169). Catalysed by 2-dehydropantoate 2-reductase: L3078_13950, L3078_37965.
4) New starting compound: L-Aspartate => beta-Alanine. L-Aspartate <=> beta-Alanine + CO2 (R00489, EC 4.1.1.11). Catalysed by aspartate 1-decarboxylase: L3078_39610.
5) (R)-Pantoate + beta-Alanine => Pantothenate. ATP + (R)-Pantoate + beta-Alanine <=> AMP + Diphosphate + Pantothenate (R02473, EC 6.3.2.1). Catalysed by pantoate--beta-alanine ligase: panC (L3078_26720).

[Reaction sequence 9]
1) Pantothenate => D-4'-Phosphopantothenate. ATP + Pantothenate <=> ADP + D-4'-Phosphopantothenate (R03018, EC 2.7.1.33). Catalysed by type I pantothenate kinase: coaA (L3078_28320); type III pantothenate kinase: L3078_26735.
2) D-4'-Phosphopantothenate => (R)-4'-Phosphopantothenoyl-L-cysteine. CTP + D-4'-Phosphopantothenate + L-Cysteine <=> CMP + Diphosphate + (R)-4'-Phosphopantothenoyl-L-cysteine (R04231, EC 6.3.2.5). Catalysed by phosphopantothenoylcysteine decarboxylase / phosphopantothenate---cysteine ligase: coaBC (L3078_08400).
3) (R)-4'-Phosphopantothenoyl-L-cysteine => Pantetheine 4'-phosphate. (R)-4'-Phosphopantothenoyl-L-cysteine <=> Pantetheine 4'-phosphate + CO2 (R03269, EC 4.1.1.36). Catalysed by phosphopantothenoylcysteine decarboxylase / phosphopantothenate---cysteine ligase: coaBC.
4) Pantetheine 4'-phosphate => Dephospho-CoA. ATP + Pantetheine 4'-phosphate <=> Diphosphate + Dephospho-CoA (R03035, EC 2.7.7.3). Catalysed by pantetheine-phosphate adenylyltransferase: coaD (L3078_32375).
5) Dephospho-CoA => CoA. ATP + Dephospho-CoA <=> ADP + CoA (R00130, EC 2.7.1.24). Catalysed by dephospho-CoA kinase: coaE (L3078_11750).

[Reaction sequence 10]
1) Pimeloyl-[acyl-carrier protein] => 8-Amino-7-oxononanoate. Pimeloyl-[acyl-carrier protein] + L-Alanine <=> 8-Amino-7-oxononanoate + Acyl-carrier protein + CO2 (R10124, EC 2.3.1.47). Catalysed by 8-amino-7-oxononanoate synthase: L3078_07315.
2) New starting compound: Pimeloyl-CoA => 8-Amino-7-oxononanoate. Pimeloyl-CoA + L-Alanine <=> 8-Amino-7-oxononanoate + CoA + CO2 (R03210, EC 2.3.1.47). Catalysed by 8-amino-7-oxononanoate synthase: L3078_07315.
3) 8-Amino-7-oxononanoate => 7,8-Diaminononanoate. S-Adenosyl-L-methionine + 8-Amino-7-oxononanoate <=> S-Adenosyl-4-methylthio-2-oxobutanoate + 7,8-Diaminononanoate (R03231, EC 2.6.1.62). Catalysed by adenosylmethionine---8-amino-7-oxononanoate aminotransferase: L3078_07325.
4) 7,8-Diaminononanoate => Dethiobiotin. ATP + 7,8-Diaminononanoate + CO2 <=> ADP + Orthophosphate + Dethiobiotin (R03182, EC 6.3.3.3). Catalysed by dethiobiotin synthetase: bioD (L3078_07330).
5) Dethiobiotin => Biotin. Dethiobiotin + Sulfur donor + 2 S-Adenosyl-L-methionine + 2 e- + 2 H+ <=> Biotin + 2 L-Methionine + 2 5'-Deoxyadenosine (R01078, EC 2.8.1.6). Catalysed by biotin synthase: bioB (L3078_07320).

[Reaction sequence 11]
1) IMP => N6-(1,2-Dicarboxyethyl)-AMP. GTP + IMP + L-Aspartate <=> GDP + Orthophosphate + N6-(1,2-Dicarboxyethyl)-AMP (R01135, EC 6.3.4.4). Catalysed by adenylosuccinate synthase: L3078_25720.
2) N6-(1,2-Dicarboxyethyl)-AMP => AMP. N6-(1,2-Dicarboxyethyl)-AMP <=> Fumarate + AMP (R01083, EC 4.3.2.2). Catalysed by adenylosuccinate lyase: purB (L3078_07440).
3) AMP => ADP. ATP + AMP <=> 2 ADP (R00127, EC 2.7.4.3). Catalysed by adenylate kinase: L3078_28250.
4) ADP => ATP. ATP + NDP <=> ADP + Nucleoside triphosphate (R00331, EC 2.7.4.6). Catalysed by nucleoside-diphosphate kinase: ndk.

[Reaction sequence 12]
1) Octanoyl-[acp] => [Lipoyl-carrier protein E2]-N6-octanoyl-L-lysine. Octanoyl-[acp] + Lipoyl-carrier protein E2 <=> [Lipoyl-carrier protein E2]-N6-octanoyl-L-lysine + Acyl-carrier protein (R12427, EC 2.3.1.181). Catalysed by lipoyl(octanoyl) transferase: lipB (L3078_12855).
2) [Lipoyl-carrier protein E2]-N6-octanoyl-L-lysine => Enzyme N6-(dihydrolipoyl)lysine. [Lipoyl-carrier protein E2]-N6-octanoyl-L-lysine + [Fe-S] cluster scaffold protein carrying a [4Fe-4S]2+ cluster + 2 S-Adenosyl-L-methionine + 2 Reduced [2Fe-2S] ferredoxin + 8 H+ <=> Enzyme N6-(dihydrolipoyl)lysine + [Fe-S] cluster scaffold protein + 2 Hydrogen sulfide + 4 Fe2+ + 2 L-Methionine + 2 5'-Deoxyadenosine + 2 Oxidized [2Fe-2S] ferredoxin (R12423, EC 2.8.1.8). Catalysed by lipoyl synthase: lipA (L3078_12860).
3) From the substrate of step 1: Octanoyl-[acp] => [Glycine cleavage system H]-N6-octanoyl-L-lysine. Octanoyl-[acp] + Glycine cleavage system H <=> [Glycine cleavage system H]-N6-octanoyl-L-lysine + Acyl-carrier protein (R12428, EC 2.3.1.181). Catalysed by lipoyl(octanoyl) transferase: lipB.
4) [Glycine cleavage system H]-N6-octanoyl-L-lysine => Dihydrolipoylprotein. [Glycine cleavage system H]-N6-octanoyl-L-lysine + [Fe-S] cluster scaffold protein carrying a [4Fe-4S]2+ cluster + 2 S-Adenosyl-L-methionine + 2 Reduced [2Fe-2S] ferredoxin + 8 H+ <=> Dihydrolipoylprotein + [Fe-S] cluster scaffold protein + 2 Hydrogen sulfide + 4 Fe2+ + 2 L-Methionine + 2 5'-Deoxyadenosine + 2 Oxidized [2Fe-2S] ferredoxin (R12424, EC 2.8.1.8). Catalysed by lipoyl synthase: lipA.

[Reaction sequence 13 (genes listed for only part of it)]
1) Uroporphyrinogen III => Precorrin 2. Reaction R03194 (cobA, L3078_27010), as in step 6 of reaction sequence 4.
2) Precorrin 2 => Sirohydrochlorin. Reaction R03947 (cobA), as in step 7 of reaction sequence 4.
3) Sirohydrochlorin => Cobalt-sirohydrochlorin. Sirohydrochlorin + Cobalt ion <=> Cobalt-sirohydrochlorin + 2 H+ (R05807, EC 4.99.1.3). Catalysed by sirohydrochlorin cobaltochelatase: L3078_10750.
4) Cobalt-sirohydrochlorin => Cobalt-factor III. Cobalt-sirohydrochlorin + S-Adenosyl-L-methionine <=> Cobalt-factor III + S-Adenosyl-L-homocysteine (R05808, EC 2.1.1.151). Catalysed by precorrin-2 C20-methyltransferase / precorrin-3B C17-methyltransferase: L3078_40705.
5) Cobalt-factor III => Cobalt-precorrin 4. Reaction R11580. No gene is listed for this step.
6) Cobalt-precorrin 4 => Cobalt-precorrin 5A. Cobalt-precorrin 4 + S-Adenosyl-L-methionine <=> Cobalt-precorrin 5A + S-Adenosyl-L-homocysteine (R05810, EC 2.1.1.271). Catalysed by precorrin-4/cobalt-precorrin-4 C11-methyltransferase: cobM (L3078_40675).
7) Cobalt-precorrin 5A => Cobalt-precorrin 5B. Reaction R07772. No gene is listed for this step.
8) Cobalt-precorrin 5B => Cobalt-precorrin 6. Cobalt-precorrin 5B + S-Adenosyl-L-methionine <=> Cobalt-precorrin 6 + S-Adenosyl-L-homocysteine (R07773, EC 2.1.1.195). Catalysed by cobalt-precorrin-5B (C1)-methyltransferase: L3078_40695.
9) Cobalt-precorrin 6 => Cobalt-dihydro-precorrin 6. Cobalt-precorrin 6 + NADH + H+ <=> Cobalt-dihydro-precorrin 6 + NAD+ (R05812, EC 1.3.1.106). Catalysed by precorrin-6A/cobalt-precorrin-6A reductase: L3078_40700.
10) Cobalt-dihydro-precorrin 6 => Cobalt-precorrin 7. Cobalt-dihydro-precorrin 6 + S-Adenosyl-L-methionine <=> Cobalt-precorrin 7 + S-Adenosyl-L-homocysteine + CO2 (R07774, EC 2.1.1.196). Catalysed by precorrin-6B C5,15-methyltransferase / cobalt-precorrin-6B C5,C15-methyltransferase: cbiE (L3078_08845), cbiE (L3078_40670).
11) Cobalt-precorrin 7 => Cobalt-precorrin 8. Cobalt-precorrin 7 + S-Adenosyl-L-methionine <=> Cobalt-precorrin 8 + S-Adenosyl-L-homocysteine (R07775, EC 2.1.1.289). Catalysed by precorrin-6B C5,15-methyltransferase / cobalt-precorrin-6B C5,C15-methyltransferase: cbiE.
12) Cobalt-precorrin 8 <=> Cobyrinate (R05814, EC 5.4.99.60). Catalysed by precorrin-8X/cobalt-precorrin-8 methylmutase: L3078_40710.
13) Cobyrinate => Cob(II)yrinate a,c diamide. Cobyrinate + 2 L-Glutamine + 2 ATP + 2 H2O <=> Cob(II)yrinate a,c diamide + 2 L-Glutamate + 2 ADP + 2 Orthophosphate (R05815, EC 6.3.5.11). Catalysed by cobyrinic acid a,c-diamide synthase: L3078_10735.

[Reaction sequence 14 (genes listed for only part of it)]
1) Uroporphyrinogen III => Precorrin 2. Reaction R03194 (cobA, L3078_27010), as in step 6 of reaction sequence 4.
2) Precorrin 2 => Precorrin 3A. S-Adenosyl-L-methionine + Precorrin 2 <=> S-Adenosyl-L-homocysteine + Precorrin 3A + H+ (R03948, EC 2.1.1.130). Catalysed by precorrin-2 C20-methyltransferase / precorrin-3B C17-methyltransferase: L3078_40705.
3) Precorrin 3A => Precorrin 3B. Precorrin 3A + Oxygen + NADH + H+ <=> Precorrin 3B + NAD+ + H2O (R05217, EC 1.14.13.83). Catalysed by precorrin-3B synthase: cobG (L3078_40715).
4) Precorrin 3B => Precorrin 4. S-Adenosyl-L-methionine + Precorrin 3B <=> S-Adenosyl-L-homocysteine + Precorrin 4 (R05180, EC 2.1.1.131). Catalysed by precorrin-2 C20-methyltransferase / precorrin-3B C17-methyltransferase: L3078_40705.
5) Precorrin 4 => Precorrin 5. S-Adenosyl-L-methionine + Precorrin 4 <=> S-Adenosyl-L-homocysteine + Precorrin 5 (R05181, EC 2.1.1.133). Catalysed by precorrin-4/cobalt-precorrin-4 C11-methyltransferase: cobM.
6) Precorrin 5 => Precorrin 6X. Reaction R05219. No gene is listed for this step.
7) Precorrin 6X => Precorrin 6Y. Precorrin 6Y + NADP+ <=> Precorrin 6X + NADPH + H+ (R05150, EC 1.3.1.54). Catalysed by precorrin-6A/cobalt-precorrin-6A reductase: L3078_40700.
8) Precorrin 6Y => Precorrin 8X. 2 S-Adenosyl-L-methionine + Precorrin 6Y <=> 2 S-Adenosyl-L-homocysteine + Precorrin 8X + CO2 (R05149, EC 2.1.1.132). Catalysed by precorrin-6B C5,15-methyltransferase / cobalt-precorrin-6B C5,C15-methyltransferase: cbiE.
9) Precorrin 8X <=> Hydrogenobyrinate (R05177, EC 5.4.99.61). Catalysed by precorrin-8X/cobalt-precorrin-8 methylmutase: L3078_40710.
10) Hydrogenobyrinate => Hydrogenobyrinate a,c diamide. Hydrogenobyrinate + 2 L-Glutamine + 2 ATP + 2 H2O <=> Hydrogenobyrinate a,c diamide + 2 Orthophosphate + 2 L-Glutamate + 2 ADP (R05224, EC 6.3.5.9). Catalysed by cobyrinic acid a,c-diamide synthase: L3078_10735.

This pathway is Biosynthesis of cofactors - Streptomyces deccanensis.
KEGG pathway sdec01240
Class: Pathway map
